filtered-Reactions.tbl (DriesClose/Validation-PaRMMoSaHN): glyoxylate assimilation
Organism: an organism or community that the file does not name
3 reactions and 3 genes.

1. Acetyl-CoA carbon-dioxide ligase (rxn05321_c0), EC 2.1.3.15
   Acetyl-CoA + carboxybiotin -> Malonyl-CoA + BIOT  (cytosol)
   Genes: BCPNCO_18215

2. biotin-carboxyl-carrier-protein:carbon-dioxide ligase (ADP-forming) (rxn06672_c0), EC 6.3.4.14
   ATP + H2CO3 + Holo-[carboxylase] -> Phosphate + H+ + ADP + Carboxybiotin-carboxyl-carrier protein  (cytosol)
   Genes: BCPNCO_13535 or BCPNCO_18220
   KEGG R04385; MetaNetX MNXR96330

3. Acetyl-CoA:carbon-dioxide ligase (ADP-forming) (rxn06673_c0), EC 2.1.3.15
   Acetyl-CoA + Carboxybiotin-carboxyl-carrier protein -> Malonyl-CoA + Holo-[carboxylase]  (cytosol)
   Genes: BCPNCO_18215
   KEGG R04386; MetaNetX MNXR95220